One subsystem of EColiCore2 (ECC2) (klamt-lab/CommModelPy), a genome-scale metabolic model of an organism or community that the file does not name: 846 reactions (part 2 of 5).
The model file names no subsystems; reactions are grouped by the subsystem or pathway that their identifiers have in BiGG, VMH, KEGG or MetaCyc, so a group may be only a fragment of its pathway.

177. Exchange for lipidAds_c_ecoli1 from single species ecoli1 to exchange compartment
   LipidADisaccharide [internal_Species] => Exchange compartment metabolite lipidAds [exchange] Closed in the default model.

178. Exchange for suchms_c_ecoli1 from single species ecoli1 to exchange compartment
   O-Succinyl-L-homoserine [internal_Species] => Exchange compartment metabolite suchms [exchange] Closed in the default model.

179. Exchange for 23dhmp_c_ecoli1 from single species ecoli1 to exchange compartment
   (R)-2,3-Dihydroxy-3-methylpentanoate [internal_Species] => Exchange compartment metabolite 23dhmp [exchange] Closed in the default model.

180. Exchange for acon__C_c_ecoli1 from single species ecoli1 to exchange compartment
   cis-Aconitate [internal_Species] => Exchange compartment metabolite acon__C [exchange] Closed in the default model.

181. Exchange for pphn_c_ecoli1 from single species ecoli1 to exchange compartment
   Prephenate [internal_Species] => Exchange compartment metabolite pphn [exchange] Closed in the default model.

182. Exchange for 1hdec9eg3p_c_ecoli1 from single species ecoli1 to exchange compartment
   1-hexadec-9-enoyl-sn-glycerol3-phosphate [internal_Species] => Exchange compartment metabolite 1hdec9eg3p [exchange] Closed in the default model.

183. Exchange for 4ppan_c_ecoli1 from single species ecoli1 to exchange compartment
   D-4#-Phosphopantothenate [internal_Species] => Exchange compartment metabolite 4ppan [exchange] Closed in the default model.

184. Exchange for gthox_c_ecoli1 from single species ecoli1 to exchange compartment
   Oxidizedglutathione [internal_Species] => Exchange compartment metabolite gthox [exchange] Closed in the default model.

185. Exchange for ugmd_c_ecoli1 from single species ecoli1 to exchange compartment
   UDP-N-acetylmuramoyl-L-alanyl-D-gamma-glutamyl-meso-2,6-diaminopimelate [internal_Species] => Exchange compartment metabolite ugmd [exchange] Closed in the default model.

186. Exchange for fe3_p_ecoli1 from single species ecoli1 to exchange compartment
   Fe3+ [internal_Species] <=> Exchange compartment metabolite fe3 [exchange]

187. Exchange for fe3_p_ecoli2 from single species ecoli2 to exchange compartment
   Fe3+ [internal_Species] <=> Exchange compartment metabolite fe3 [exchange]

188. Exchange for u3hga_c_ecoli1 from single species ecoli1 to exchange compartment
   UDP-3-O-(3-hydroxytetradecanoyl)-D-glucosamine [internal_Species] => Exchange compartment metabolite u3hga [exchange] Closed in the default model.

189. Exchange for gam6p_c_ecoli1 from single species ecoli1 to exchange compartment
   D-Glucosamine6-phosphate [internal_Species] => Exchange compartment metabolite gam6p [exchange] Closed in the default model.

190. Exchange for pro__L_p_ecoli1 from single species ecoli1 to exchange compartment
   L-Proline [internal_Species] => Exchange compartment metabolite pro__L [exchange] Closed in the default model.

191. Exchange for xu5p__D_c_ecoli1 from single species ecoli1 to exchange compartment
   D-Xylulose5-phosphate [internal_Species] => Exchange compartment metabolite xu5p__D [exchange] Closed in the default model.

192. Exchange for akg_c_ecoli1 from single species ecoli1 to exchange compartment
   2-Oxoglutarate [internal_Species] => Exchange compartment metabolite akg [exchange] Closed in the default model.

193. Exchange for fadh2_c_ecoli1 from single species ecoli1 to exchange compartment
   Flavinadeninedinucleotidereduced [internal_Species] => Exchange compartment metabolite fadh2 [exchange] Closed in the default model.

194. Exchange for pydx5p_c_ecoli1 from single species ecoli1 to exchange compartment
   Pyridoxal5#-phosphate [internal_Species] => Exchange compartment metabolite pydx5p [exchange] Closed in the default model.

195. Exchange for hmbil_c_ecoli1 from single species ecoli1 to exchange compartment
   Hydroxymethylbilane [internal_Species] => Exchange compartment metabolite hmbil [exchange] Closed in the default model.

196. Exchange for imp_c_ecoli1 from single species ecoli1 to exchange compartment
   IMP [internal_Species] => Exchange compartment metabolite imp [exchange] Closed in the default model.

197. Exchange for pmtcoa_c_ecoli1 from single species ecoli1 to exchange compartment
   Palmitoyl-CoA(n-C16:0CoA) [internal_Species] => Exchange compartment metabolite pmtcoa [exchange] Closed in the default model.

198. Exchange for so4_p_ecoli1 from single species ecoli1 to exchange compartment
   Sulfate [internal_Species] <=> Exchange compartment metabolite so4 [exchange]

199. Exchange for so4_p_ecoli2 from single species ecoli2 to exchange compartment
   Sulfate [internal_Species] <=> Exchange compartment metabolite so4 [exchange]

200. Exchange for malcoa_c_ecoli1 from single species ecoli1 to exchange compartment
   Malonyl-CoA [internal_Species] => Exchange compartment metabolite malcoa [exchange] Closed in the default model.

201. Exchange for 3c4mop_c_ecoli1 from single species ecoli1 to exchange compartment
   3-Carboxy-4-methyl-2-oxopentanoate [internal_Species] => Exchange compartment metabolite 3c4mop [exchange] Closed in the default model.

202. Exchange for 3otdcoa_c_ecoli1 from single species ecoli1 to exchange compartment
   3-Oxotetradecanoyl-CoA [internal_Species] => Exchange compartment metabolite 3otdcoa [exchange] Closed in the default model.

203. Exchange for dump_c_ecoli1 from single species ecoli1 to exchange compartment
   dUMP [internal_Species] => Exchange compartment metabolite dump [exchange] Closed in the default model.

204. Exchange for phe__L_c_ecoli1 from single species ecoli1 to exchange compartment
   L-Phenylalanine [internal_Species] => Exchange compartment metabolite phe__L [exchange] Closed in the default model.

205. Exchange for acald_c_ecoli1 from single species ecoli1 to exchange compartment
   Acetaldehyde [internal_Species] => Exchange compartment metabolite acald [exchange] Closed in the default model.

206. Exchange for 3oddcoa_c_ecoli1 from single species ecoli1 to exchange compartment
   3-Oxododecanoyl-CoA [internal_Species] => Exchange compartment metabolite 3oddcoa [exchange] Closed in the default model.

207. Exchange for 2fe2s_c_ecoli1 from single species ecoli1 to exchange compartment
   [2Fe-2S]iron-sulfurcluster [internal_Species] => Exchange compartment metabolite 2fe2s [exchange] Closed in the default model.

208. Exchange for pe161_p_ecoli1 from single species ecoli1 to exchange compartment
   phosphatidylethanolamine(dihexadec-9enoyl,n-C16:1) [internal_Species] => Exchange compartment metabolite pe161 [exchange] Closed in the default model.

209. Exchange for uppg3_c_ecoli1 from single species ecoli1 to exchange compartment
   UroporphyrinogenIII [internal_Species] => Exchange compartment metabolite uppg3 [exchange] Closed in the default model.

210. Exchange for trp__L_c_ecoli1 from single species ecoli1 to exchange compartment
   L-Tryptophan [internal_Species] => Exchange compartment metabolite trp__L [exchange] Closed in the default model.

211. Exchange for h2_p_ecoli1 from single species ecoli1 to exchange compartment
   H2 [internal_Species] => Exchange compartment metabolite h2 [exchange] Closed in the default model.

212. Exchange for for_p_ecoli1 from single species ecoli1 to exchange compartment
   Formate [internal_Species] <=> Exchange compartment metabolite for [exchange]

213. Exchange for for_p_ecoli2 from single species ecoli2 to exchange compartment
   Formate [internal_Species] <=> Exchange compartment metabolite for [exchange]

214. Exchange for glu__D_c_ecoli1 from single species ecoli1 to exchange compartment
   D-Glutamate [internal_Species] => Exchange compartment metabolite glu__D [exchange] Closed in the default model.

215. Exchange for ipdp_c_ecoli1 from single species ecoli1 to exchange compartment
   Isopentenyldiphosphate [internal_Species] => Exchange compartment metabolite ipdp [exchange] Closed in the default model.

216. Exchange for quln_c_ecoli1 from single species ecoli1 to exchange compartment
   Quinolinate [internal_Species] => Exchange compartment metabolite quln [exchange] Closed in the default model.

217. Exchange for 5mthf_c_ecoli1 from single species ecoli1 to exchange compartment
   5-Methyltetrahydrofolate [internal_Species] => Exchange compartment metabolite 5mthf [exchange] Closed in the default model.

218. Exchange for 3php_c_ecoli1 from single species ecoli1 to exchange compartment
   3-Phosphohydroxypyruvate [internal_Species] => Exchange compartment metabolite 3php [exchange] Closed in the default model.

219. Exchange for oc2coa_c_ecoli1 from single species ecoli1 to exchange compartment
   trans-Oct-2-enoyl-CoA [internal_Species] => Exchange compartment metabolite oc2coa [exchange] Closed in the default model.

220. Exchange for r5p_c_ecoli1 from single species ecoli1 to exchange compartment
   alpha-D-Ribose5-phosphate [internal_Species] => Exchange compartment metabolite r5p [exchange] Closed in the default model.

221. Exchange for moadcosh_c_ecoli1 from single species ecoli1 to exchange compartment
   MoaDProteinwiththiocarboxylate [internal_Species] => Exchange compartment metabolite moadcosh [exchange] Closed in the default model.

222. Exchange for val__L_c_ecoli1 from single species ecoli1 to exchange compartment
   L-Valine [internal_Species] => Exchange compartment metabolite val__L [exchange] Closed in the default model.

223. Exchange for datp_c_ecoli1 from single species ecoli1 to exchange compartment
   dATP [internal_Species] => Exchange compartment metabolite datp [exchange] Closed in the default model.

224. Exchange for pi_p_ecoli1 from single species ecoli1 to exchange compartment
   Phosphate [internal_Species] <=> Exchange compartment metabolite pi [exchange]

225. Exchange for pi_p_ecoli2 from single species ecoli2 to exchange compartment
   Phosphate [internal_Species] <=> Exchange compartment metabolite pi [exchange]

226. Exchange for fe2_p_ecoli1 from single species ecoli1 to exchange compartment
   Fe2+ [internal_Species] <=> Exchange compartment metabolite fe2 [exchange]

227. Exchange for fe2_p_ecoli2 from single species ecoli2 to exchange compartment
   Fe2+ [internal_Species] <=> Exchange compartment metabolite fe2 [exchange]

228. Exchange for asp__L_c_ecoli1 from single species ecoli1 to exchange compartment
   L-Aspartate [internal_Species] => Exchange compartment metabolite asp__L [exchange] Closed in the default model.

229. Exchange for methf_c_ecoli1 from single species ecoli1 to exchange compartment
   5,10-Methenyltetrahydrofolate [internal_Species] => Exchange compartment metabolite methf [exchange] Closed in the default model.

230. Exchange for 3ohdcoa_c_ecoli1 from single species ecoli1 to exchange compartment
   3-Oxohexadecanoyl-CoA [internal_Species] => Exchange compartment metabolite 3ohdcoa [exchange] Closed in the default model.

231. Exchange for ara5p_c_ecoli1 from single species ecoli1 to exchange compartment
   D-Arabinose5-phosphate [internal_Species] => Exchange compartment metabolite ara5p [exchange] Closed in the default model.

232. Exchange for hom__L_c_ecoli1 from single species ecoli1 to exchange compartment
   L-Homoserine [internal_Species] => Exchange compartment metabolite hom__L [exchange] Closed in the default model.

233. Exchange for uaccg_c_ecoli1 from single species ecoli1 to exchange compartment
   UDP-N-acetyl-3-O-(1-carboxyvinyl)-D-glucosamine [internal_Species] => Exchange compartment metabolite uaccg [exchange] Closed in the default model.

234. Exchange for cit_c_ecoli1 from single species ecoli1 to exchange compartment
   Citrate [internal_Species] => Exchange compartment metabolite cit [exchange] Closed in the default model.

235. Exchange for octdp_c_ecoli1 from single species ecoli1 to exchange compartment
   all-trans-Octaprenyldiphosphate [internal_Species] => Exchange compartment metabolite octdp [exchange] Closed in the default model.

236. Exchange for ps160_c_ecoli1 from single species ecoli1 to exchange compartment
   phosphatidylserine(dihexadecanoyl,n-C16:0) [internal_Species] => Exchange compartment metabolite ps160 [exchange] Closed in the default model.

237. Exchange for ade_c_ecoli1 from single species ecoli1 to exchange compartment
   Adenine [internal_Species] => Exchange compartment metabolite ade [exchange] Closed in the default model.

238. Exchange for 4ampm_c_ecoli1 from single species ecoli1 to exchange compartment
   4-Amino-2-methyl-5-phosphomethylpyrimidine [internal_Species] => Exchange compartment metabolite 4ampm [exchange] Closed in the default model.

239. Exchange for dhptd_c_ecoli1 from single species ecoli1 to exchange compartment
   4,5-dihydroxy-2,3-pentanedione [internal_Species] => Exchange compartment metabolite dhptd [exchange] Closed in the default model.

240. Exchange for f6p_c_ecoli1 from single species ecoli1 to exchange compartment
   D-Fructose6-phosphate [internal_Species] => Exchange compartment metabolite f6p [exchange] Closed in the default model.

241. Exchange for 10fthf_c_ecoli1 from single species ecoli1 to exchange compartment
   10-Formyltetrahydrofolate [internal_Species] => Exchange compartment metabolite 10fthf [exchange] Closed in the default model.

242. Exchange for ala__B_c_ecoli1 from single species ecoli1 to exchange compartment
   beta-Alanine [internal_Species] => Exchange compartment metabolite ala__B [exchange] Closed in the default model.

243. Exchange for udcpp_c_ecoli1 from single species ecoli1 to exchange compartment
   Undecaprenylphosphate [internal_Species] => Exchange compartment metabolite udcpp [exchange] Closed in the default model.

244. Exchange for mpt_c_ecoli1 from single species ecoli1 to exchange compartment
   molybdopterin [internal_Species] => Exchange compartment metabolite mpt [exchange] Closed in the default model.

245. Exchange for lipidX_c_ecoli1 from single species ecoli1 to exchange compartment
   2,3-Bis(3-hydroxytetradecanoyl)-beta-D-glucosaminyl1-phosphate [internal_Species] => Exchange compartment metabolite lipidX [exchange] Closed in the default model.

246. Exchange for phpyr_c_ecoli1 from single species ecoli1 to exchange compartment
   Phenylpyruvate [internal_Species] => Exchange compartment metabolite phpyr [exchange] Closed in the default model.

247. Exchange for mn2_p_ecoli1 from single species ecoli1 to exchange compartment
   Mn2+ [internal_Species] <=> Exchange compartment metabolite mn2 [exchange]

248. Exchange for mn2_p_ecoli2 from single species ecoli2 to exchange compartment
   Mn2+ [internal_Species] <=> Exchange compartment metabolite mn2 [exchange]

249. Exchange for mptamp_c_ecoli1 from single species ecoli1 to exchange compartment
   adenylatedmolybdopterin [internal_Species] => Exchange compartment metabolite mptamp [exchange] Closed in the default model.

250. Exchange for 3dhsk_c_ecoli1 from single species ecoli1 to exchange compartment
   3-Dehydroshikimate [internal_Species] => Exchange compartment metabolite 3dhsk [exchange] Closed in the default model.

251. Exchange for u3aga_c_ecoli1 from single species ecoli1 to exchange compartment
   UDP-3-O-(3-hydroxytetradecanoyl)-N-acetylglucosamine [internal_Species] => Exchange compartment metabolite u3aga [exchange] Closed in the default model.

252. Exchange for 34hpp_c_ecoli1 from single species ecoli1 to exchange compartment
   3-(4-Hydroxyphenyl)pyruvate [internal_Species] => Exchange compartment metabolite 34hpp [exchange] Closed in the default model.

253. Exchange for glc__D_p_ecoli1 from single species ecoli1 to exchange compartment
   D-Glucose [internal_Species] <=> Exchange compartment metabolite glc__D [exchange]

254. Exchange for glc__D_p_ecoli2 from single species ecoli2 to exchange compartment
   D-Glucose [internal_Species] <=> Exchange compartment metabolite glc__D [exchange]

255. Exchange for bmoco_c_ecoli1 from single species ecoli1 to exchange compartment
   bis-molybdenumcofactor [internal_Species] => Exchange compartment metabolite bmoco [exchange] Closed in the default model.

256. Exchange for pa160_c_ecoli1 from single species ecoli1 to exchange compartment
   1,2-dihexadecanoyl-sn-glycerol3-phosphate [internal_Species] => Exchange compartment metabolite pa160 [exchange] Closed in the default model.

257. Exchange for coa_c_ecoli1 from single species ecoli1 to exchange compartment
   CoenzymeA [internal_Species] => Exchange compartment metabolite coa [exchange] Closed in the default model.

258. Exchange for dtbt_c_ecoli1 from single species ecoli1 to exchange compartment
   Dethiobiotin [internal_Species] => Exchange compartment metabolite dtbt [exchange] Closed in the default model.

259. Exchange for pimACP_c_ecoli1 from single species ecoli1 to exchange compartment
   Pimeloyl-[acyl-carrierprotein] [internal_Species] => Exchange compartment metabolite pimACP [exchange] Closed in the default model.

260. Exchange for cmp_c_ecoli1 from single species ecoli1 to exchange compartment
   CMP [internal_Species] => Exchange compartment metabolite cmp [exchange] Closed in the default model.

261. Exchange for murein5px4p_p_ecoli1 from single species ecoli1 to exchange compartment
   twodisacharidelinkedmureinunits,pentapeptidecrosslinkedtetrapeptide(A2pm-D-ala)(middleofchain) [internal_Species] => Exchange compartment metabolite murein5px4p [exchange] Closed in the default model.

262. Exchange for epmeACP_c_ecoli1 from single species ecoli1 to exchange compartment
   Enoylpimeloyl-[acyl-carrierprotein]methylester [internal_Species] => Exchange compartment metabolite epmeACP [exchange] Closed in the default model.

263. Exchange for gln__L_c_ecoli1 from single species ecoli1 to exchange compartment
   L-Glutamine [internal_Species] => Exchange compartment metabolite gln__L [exchange] Closed in the default model.

264. Exchange for amet_c_ecoli1 from single species ecoli1 to exchange compartment
   S-Adenosyl-L-methionine [internal_Species] => Exchange compartment metabolite amet [exchange] Closed in the default model.

265. Exchange for fprica_c_ecoli1 from single species ecoli1 to exchange compartment
   5-Formamido-1-(5-phospho-D-ribosyl)imidazole-4-carboxamide [internal_Species] => Exchange compartment metabolite fprica [exchange] Closed in the default model.

266. Exchange for 5drib_c_ecoli1 from single species ecoli1 to exchange compartment
   5#-deoxyribose [internal_Species] <=> Exchange compartment metabolite 5drib [exchange]

267. Exchange for 5drib_c_ecoli2 from single species ecoli2 to exchange compartment
   5#-deoxyribose [internal_Species] <=> Exchange compartment metabolite 5drib [exchange]

268. Exchange for 4crsol_c_ecoli1 from single species ecoli1 to exchange compartment
   p-Cresol [internal_Species] <=> Exchange compartment metabolite 4crsol [exchange]

269. Exchange for 4crsol_c_ecoli2 from single species ecoli2 to exchange compartment
   p-Cresol [internal_Species] <=> Exchange compartment metabolite 4crsol [exchange]

270. Exchange for 2dr1p_c_ecoli1 from single species ecoli1 to exchange compartment
   2-Deoxy-D-ribose1-phosphate [internal_Species] => Exchange compartment metabolite 2dr1p [exchange] Closed in the default model.

271. Exchange for ohpb_c_ecoli1 from single species ecoli1 to exchange compartment
   2-Oxo-3-hydroxy-4-phosphobutanoate [internal_Species] => Exchange compartment metabolite ohpb [exchange] Closed in the default model.

272. Exchange for lipidA_c_ecoli1 from single species ecoli1 to exchange compartment
   2,3,2#3#-Tetrakis(beta-hydroxymyristoyl)-D-glucosaminyl-1,6-beta-D-glucosamine1,4#-bisphosphate [internal_Species] => Exchange compartment metabolite lipidA [exchange] Closed in the default model.

273. Exchange for cdpdhdecg_c_ecoli1 from single species ecoli1 to exchange compartment
   CDP-1,2-dihexadecanoylglycerol [internal_Species] => Exchange compartment metabolite cdpdhdecg [exchange] Closed in the default model.

274. Exchange for flxr_c_ecoli1 from single species ecoli1 to exchange compartment
   Flavodoxinreduced [internal_Species] => Exchange compartment metabolite flxr [exchange] Closed in the default model.

275. Exchange for hpmeACP_c_ecoli1 from single species ecoli1 to exchange compartment
   3-Hydroxypimeloyl-[acyl-carrierprotein]methylester [internal_Species] => Exchange compartment metabolite hpmeACP [exchange] Closed in the default model.

276. Exchange for gdp_c_ecoli1 from single species ecoli1 to exchange compartment
   GDP [internal_Species] => Exchange compartment metabolite gdp [exchange] Closed in the default model.

277. Exchange for thmpp_c_ecoli1 from single species ecoli1 to exchange compartment
   Thiaminediphosphate [internal_Species] => Exchange compartment metabolite thmpp [exchange] Closed in the default model.

278. Exchange for tyr__L_c_ecoli1 from single species ecoli1 to exchange compartment
   L-Tyrosine [internal_Species] => Exchange compartment metabolite tyr__L [exchange] Closed in the default model.

279. Exchange for iscssh_c_ecoli1 from single species ecoli1 to exchange compartment
   IscSwithboundsulfur [internal_Species] => Exchange compartment metabolite iscssh [exchange] Closed in the default model.

280. Exchange for btn_c_ecoli1 from single species ecoli1 to exchange compartment
   Biotin [internal_Species] => Exchange compartment metabolite btn [exchange] Closed in the default model.

281. Exchange for ppp9_c_ecoli1 from single species ecoli1 to exchange compartment
   Protoporphyrin [internal_Species] => Exchange compartment metabolite ppp9 [exchange] Closed in the default model.

282. Exchange for imacp_c_ecoli1 from single species ecoli1 to exchange compartment
   3-(Imidazol-4-yl)-2-oxopropylphosphate [internal_Species] => Exchange compartment metabolite imacp [exchange] Closed in the default model.

283. Exchange for g6p_c_ecoli1 from single species ecoli1 to exchange compartment
   D-Glucose6-phosphate [internal_Species] => Exchange compartment metabolite g6p [exchange] Closed in the default model.

284. Exchange for pe160_p_ecoli1 from single species ecoli1 to exchange compartment
   phosphatidylethanolamine(dihexadecanoyl,n-C16:0) [internal_Species] => Exchange compartment metabolite pe160 [exchange] Closed in the default model.

285. Exchange for ogmeACP_c_ecoli1 from single species ecoli1 to exchange compartment
   3-Oxo-glutaryl-[acyl-carrierprotein]methylester [internal_Species] => Exchange compartment metabolite ogmeACP [exchange] Closed in the default model.

286. Exchange for cyst__L_c_ecoli1 from single species ecoli1 to exchange compartment
   L-Cystathionine [internal_Species] => Exchange compartment metabolite cyst__L [exchange] Closed in the default model.

287. Exchange for met__L_c_ecoli1 from single species ecoli1 to exchange compartment
   L-Methionine [internal_Species] => Exchange compartment metabolite met__L [exchange] Closed in the default model.

288. Exchange for thdp_c_ecoli1 from single species ecoli1 to exchange compartment
   2,3,4,5-Tetrahydrodipicolinate [internal_Species] => Exchange compartment metabolite thdp [exchange] Closed in the default model.

289. Exchange for 4mpetz_c_ecoli1 from single species ecoli1 to exchange compartment
   4-Methyl-5-(2-phosphoethyl)-thiazole [internal_Species] => Exchange compartment metabolite 4mpetz [exchange] Closed in the default model.

290. Exchange for dnad_c_ecoli1 from single species ecoli1 to exchange compartment
   Deamino-NAD+ [internal_Species] => Exchange compartment metabolite dnad [exchange] Closed in the default model.

291. Exchange for hxcoa_c_ecoli1 from single species ecoli1 to exchange compartment
   Hexanoyl-CoA(n-C6:0CoA) [internal_Species] => Exchange compartment metabolite hxcoa [exchange] Closed in the default model.

292. Exchange for mql8_c_ecoli1 from single species ecoli1 to exchange compartment
   Menaquinol8 [internal_Species] => Exchange compartment metabolite mql8 [exchange] Closed in the default model.

293. Exchange for 5apru_c_ecoli1 from single species ecoli1 to exchange compartment
   5-Amino-6-(5#-phosphoribosylamino)uracil [internal_Species] => Exchange compartment metabolite 5apru [exchange] Closed in the default model.

294. Exchange for 3mob_c_ecoli1 from single species ecoli1 to exchange compartment
   3-Methyl-2-oxobutanoate [internal_Species] => Exchange compartment metabolite 3mob [exchange] Closed in the default model.

295. Exchange for 5caiz_c_ecoli1 from single species ecoli1 to exchange compartment
   5-phosphoribosyl-5-carboxyaminoimidazole [internal_Species] => Exchange compartment metabolite 5caiz [exchange] Closed in the default model.

296. Exchange for 1pyr5c_c_ecoli1 from single species ecoli1 to exchange compartment
   1-Pyrroline-5-carboxylate [internal_Species] => Exchange compartment metabolite 1pyr5c [exchange] Closed in the default model.

297. Exchange for 4mop_c_ecoli1 from single species ecoli1 to exchange compartment
   4-Methyl-2-oxopentanoate [internal_Species] => Exchange compartment metabolite 4mop [exchange] Closed in the default model.

298. Exchange for 3htdcoa_c_ecoli1 from single species ecoli1 to exchange compartment
   (S)-3-Hydroxytetradecanoyl-CoA [internal_Species] => Exchange compartment metabolite 3htdcoa [exchange] Closed in the default model.

299. Exchange for dcamp_c_ecoli1 from single species ecoli1 to exchange compartment
   N6-(1,2-Dicarboxyethyl)-AMP [internal_Species] => Exchange compartment metabolite dcamp [exchange] Closed in the default model.

300. Exchange for hdcap_c_ecoli1 from single species ecoli1 to exchange compartment
   Hexadecanoyl-phosphate(n-C16:0) [internal_Species] => Exchange compartment metabolite hdcap [exchange] Closed in the default model.

301. Exchange for ugmda_c_ecoli1 from single species ecoli1 to exchange compartment
   UDP-N-acetylmuramoyl-L-alanyl-D-glutamyl-meso-2,6-diaminopimeloyl-D-alanyl-D-alanine [internal_Species] => Exchange compartment metabolite ugmda [exchange] Closed in the default model.

302. Exchange for fum_c_ecoli1 from single species ecoli1 to exchange compartment
   Fumarate [internal_Species] => Exchange compartment metabolite fum [exchange] Closed in the default model.

303. Exchange for 5aop_c_ecoli1 from single species ecoli1 to exchange compartment
   5-Amino-4-oxopentanoate [internal_Species] => Exchange compartment metabolite 5aop [exchange] Closed in the default model.

304. Exchange for dadp_c_ecoli1 from single species ecoli1 to exchange compartment
   dADP [internal_Species] => Exchange compartment metabolite dadp [exchange] Closed in the default model.

305. Exchange for gmeACP_c_ecoli1 from single species ecoli1 to exchange compartment
   Glutaryl-[acyl-carrierprotein]methylester [internal_Species] => Exchange compartment metabolite gmeACP [exchange] Closed in the default model.

306. Exchange for h2s_c_ecoli1 from single species ecoli1 to exchange compartment
   Hydrogensulfide [internal_Species] => Exchange compartment metabolite h2s [exchange] Closed in the default model.

307. Exchange for 2cpr5p_c_ecoli1 from single species ecoli1 to exchange compartment
   1-(2-Carboxyphenylamino)-1-deoxy-D-ribulose5-phosphate [internal_Species] => Exchange compartment metabolite 2cpr5p [exchange] Closed in the default model.

308. Exchange for pppg9_c_ecoli1 from single species ecoli1 to exchange compartment
   ProtoporphyrinogenIX [internal_Species] => Exchange compartment metabolite pppg9 [exchange] Closed in the default model.

309. Exchange for 3omrsACP_c_ecoli1 from single species ecoli1 to exchange compartment
   3-Oxotetradecanoyl-[acyl-carrierprotein] [internal_Species] => Exchange compartment metabolite 3omrsACP [exchange] Closed in the default model.

310. Exchange for glyc3p_c_ecoli1 from single species ecoli1 to exchange compartment
   Glycerol3-phosphate [internal_Species] => Exchange compartment metabolite glyc3p [exchange] Closed in the default model.

311. Exchange for cbp_c_ecoli1 from single species ecoli1 to exchange compartment
   Carbamoylphosphate [internal_Species] => Exchange compartment metabolite cbp [exchange] Closed in the default model.

312. Exchange for 4c2me_c_ecoli1 from single species ecoli1 to exchange compartment
   4-(cytidine5#-diphospho)-2-C-methyl-D-erythritol [internal_Species] => Exchange compartment metabolite 4c2me [exchange] Closed in the default model.

313. Exchange for 26dap__LL_c_ecoli1 from single species ecoli1 to exchange compartment
   LL-2,6-Diaminoheptanedioate [internal_Species] => Exchange compartment metabolite 26dap__LL [exchange] Closed in the default model.

314. Exchange for forBIO_c_ecoli1 from single species ecoli1 to exchange compartment
   forBIO c [internal_Species] => Exchange compartment metabolite forBIO [exchange] Closed in the default model.

315. Exchange for cdpdhdec9eg_c_ecoli1 from single species ecoli1 to exchange compartment
   CDP-1,2-dihexadec-9-enoylglycerol [internal_Species] => Exchange compartment metabolite cdpdhdec9eg [exchange] Closed in the default model.

316. Exchange for sheme_c_ecoli1 from single species ecoli1 to exchange compartment
   Siroheme [internal_Species] => Exchange compartment metabolite sheme [exchange] Closed in the default model.

317. Exchange for uamr_c_ecoli1 from single species ecoli1 to exchange compartment
   UDP-N-acetylmuramate [internal_Species] => Exchange compartment metabolite uamr [exchange] Closed in the default model.

318. Exchange for pser__L_c_ecoli1 from single species ecoli1 to exchange compartment
   O-Phospho-L-serine [internal_Species] => Exchange compartment metabolite pser__L [exchange] Closed in the default model.

319. Exchange for mal__L_c_ecoli1 from single species ecoli1 to exchange compartment
   L-Malate [internal_Species] => Exchange compartment metabolite mal__L [exchange] Closed in the default model.

320. Exchange for 2ippm_c_ecoli1 from single species ecoli1 to exchange compartment
   2-Isopropylmaleate [internal_Species] => Exchange compartment metabolite 2ippm [exchange] Closed in the default model.

321. Exchange for ala__D_p_ecoli1 from single species ecoli1 to exchange compartment
   D-Alanine [internal_Species] => Exchange compartment metabolite ala__D [exchange] Closed in the default model.

322. Exchange for dmpp_c_ecoli1 from single species ecoli1 to exchange compartment
   Dimethylallyldiphosphate [internal_Species] => Exchange compartment metabolite dmpp [exchange] Closed in the default model.

323. Exchange for fad_c_ecoli1 from single species ecoli1 to exchange compartment
   Flavinadeninedinucleotideoxidized [internal_Species] => Exchange compartment metabolite fad [exchange] Closed in the default model.

324. Exchange for 3c2hmp_c_ecoli1 from single species ecoli1 to exchange compartment
   3-Carboxy-2-hydroxy-4-methylpentanoate [internal_Species] => Exchange compartment metabolite 3c2hmp [exchange] Closed in the default model.

325. Exchange for hdcea_c_ecoli1 from single species ecoli1 to exchange compartment
   Hexadecenoate(n-C16:1) [internal_Species] => Exchange compartment metabolite hdcea [exchange] Closed in the default model.

326. Exchange for opmeACP_c_ecoli1 from single species ecoli1 to exchange compartment
   3-Oxo-pimeloyl-[acyl-carrierprotein]methylester [internal_Species] => Exchange compartment metabolite opmeACP [exchange] Closed in the default model.

327. Exchange for 2dmmq8_c_ecoli1 from single species ecoli1 to exchange compartment
   2-Demethylmenaquinone8 [internal_Species] => Exchange compartment metabolite 2dmmq8 [exchange] Closed in the default model.

328. Exchange for 6pgc_c_ecoli1 from single species ecoli1 to exchange compartment
   6-Phospho-D-gluconate [internal_Species] => Exchange compartment metabolite 6pgc [exchange] Closed in the default model.

329. Exchange for 25drapp_c_ecoli1 from single species ecoli1 to exchange compartment
   2,5-Diamino-6-(ribosylamino)-4-(3H)-pyrimidinone5#-phosphate [internal_Species] => Exchange compartment metabolite 25drapp [exchange] Closed in the default model.

330. Exchange for acg5sa_c_ecoli1 from single species ecoli1 to exchange compartment
   N-Acetyl-L-glutamate5-semialdehyde [internal_Species] => Exchange compartment metabolite acg5sa [exchange] Closed in the default model.

331. Exchange for pran_c_ecoli1 from single species ecoli1 to exchange compartment
   N-(5-Phospho-D-ribosyl)anthranilate [internal_Species] => Exchange compartment metabolite pran [exchange] Closed in the default model.

332. Exchange for td2coa_c_ecoli1 from single species ecoli1 to exchange compartment
   trans-Tetradec-2-enoyl-CoA [internal_Species] => Exchange compartment metabolite td2coa [exchange] Closed in the default model.

333. Exchange for acgam1p_c_ecoli1 from single species ecoli1 to exchange compartment
   N-Acetyl-D-glucosamine1-phosphate [internal_Species] => Exchange compartment metabolite acgam1p [exchange] Closed in the default model.

334. Exchange for h2mb4p_c_ecoli1 from single species ecoli1 to exchange compartment
   1-hydroxy-2-methyl-2-(E)-butenyl4-diphosphate [internal_Species] => Exchange compartment metabolite h2mb4p [exchange] Closed in the default model.

335. Exchange for 5aprbu_c_ecoli1 from single species ecoli1 to exchange compartment
   5-Amino-6-(5#-phosphoribitylamino)uracil [internal_Species] => Exchange compartment metabolite 5aprbu [exchange] Closed in the default model.

336. Exchange for 2ddg6p_c_ecoli1 from single species ecoli1 to exchange compartment
   2-Dehydro-3-deoxy-D-gluconate6-phosphate [internal_Species] => Exchange compartment metabolite 2ddg6p [exchange] Closed in the default model.

337. Exchange for cu2_p_ecoli1 from single species ecoli1 to exchange compartment
   Cu2+ [internal_Species] <=> Exchange compartment metabolite cu2 [exchange]

338. Exchange for cu2_p_ecoli2 from single species ecoli2 to exchange compartment
   Cu2+ [internal_Species] <=> Exchange compartment metabolite cu2 [exchange]

339. Exchange for glu1sa_c_ecoli1 from single species ecoli1 to exchange compartment
   L-Glutamate1-semialdehyde [internal_Species] => Exchange compartment metabolite glu1sa [exchange] Closed in the default model.

340. Exchange for dad__5_c_ecoli1 from single species ecoli1 to exchange compartment
   5#-Deoxyadenosine [internal_Species] => Exchange compartment metabolite dad__5 [exchange] Closed in the default model.

341. Exchange for ps161_c_ecoli1 from single species ecoli1 to exchange compartment
   phosphatidylserine(dihexadec-9-enoyl,n-C16:1) [internal_Species] => Exchange compartment metabolite ps161 [exchange] Closed in the default model.

342. Exchange for gthrd_c_ecoli1 from single species ecoli1 to exchange compartment
   Reducedglutathione [internal_Species] => Exchange compartment metabolite gthrd [exchange] Closed in the default model.

343. Exchange for iscu_c_ecoli1 from single species ecoli1 to exchange compartment
   IscUscaffoldprotein [internal_Species] => Exchange compartment metabolite iscu [exchange] Closed in the default model.

344. Exchange for 3oocoa_c_ecoli1 from single species ecoli1 to exchange compartment
   3-Oxooctanoyl-CoA [internal_Species] => Exchange compartment metabolite 3oocoa [exchange] Closed in the default model.

345. Exchange for 23dhdp_c_ecoli1 from single species ecoli1 to exchange compartment
   2,3-Dihydrodipicolinate [internal_Species] => Exchange compartment metabolite 23dhdp [exchange] Closed in the default model.

346. Exchange for aacoa_c_ecoli1 from single species ecoli1 to exchange compartment
   Acetoacetyl-CoA [internal_Species] => Exchange compartment metabolite aacoa [exchange] Closed in the default model.

347. Exchange for btcoa_c_ecoli1 from single species ecoli1 to exchange compartment
   Butanoyl-CoA [internal_Species] => Exchange compartment metabolite btcoa [exchange] Closed in the default model.

Subsystem: Transport